One subsystem of SRR9220534.asm1 (Gibbons-Lab/2021_microbiome_course_data), a genome-scale metabolic model of an organism or community that the file does not name: 10 reactions and 1 gene.
The model file names no subsystems; reactions are grouped by the subsystem or pathway that their identifiers have in BiGG, VMH, KEGG or MetaCyc, so a group may be only a fragment of its pathway.

reaction | equation | compartment | EC | gene rule | PMID
Toluene monooxygenase  pWW0 | H+ + NADH + O2 + P-methyltoluene → 4-methylbenzyl alcohol + H2O + NAD+ | cytosol | 1.14.13.- | - | -
Benzyl alcohol dehydrogenase | 4-methylbenzyl alcohol + NAD+ → P-methylbenzaldehyde + H+ + NADH | cytosol | 1.1.1.21, 1.1.1.90 | - | -
Benzaldehyde dehydrogenase | P-methylbenzaldehyde + H2O + NAD+ → 2 H+ + NADH + P-toluate | cytosol | 1.2.1.28, 1.2.1.3, 1.2.1.7 | - | -
Benzoate 1 2 dioxygenase | H+ + NADH + O2 + P-toluate → Cis-1,2-Dihydroxy-4-methylcyclohexa-3,5-diene-1-carboxylate + NAD+ | cytosol | 1.14.12.-, 1.14.12.10 | - | -
1 2 dihydrodihydroxybenzoate dehydrogenase | Cis-1,2-Dihydroxy-4-methylcyclohexa-3,5-diene-1-carboxylate + NAD+ → 4-Methylcatechol + CO2 + NADH | cytosol | 1.3.1.67 | - | -
Catechol 2 3 dioxygenase | 4-Methylcatechol + O2 → H+ + 2-Hydroxy-5-methyl-cis,cis-muconic semialdehyde | cytosol | 1.13.11.2 | - | -
2 hydroxymuconic semi aldehyde  p xylene | H2O + 2-Hydroxy-5-methyl-cis,cis-muconic semialdehyde → 2-Hydroxy-cis-hex-2,4-dienoate + Formate + H+ | cytosol | 3.7.1.9 | - | -
2 oxopent 4 enoate hydratase p xylene | 2-Hydroxy-cis-hex-2,4-dienoate + H2O → 4-Hydroxy-2-oxohexanoic acid | cytosol | 4.2.1.132, 4.2.1.80 | - | -
4-hydroxy-2-oxopentanoate aldolase(p-xylene) | 4-Hydroxy-2-oxohexanoic acid → Propanal + Pyruvate | cytosol | 4.1.2.n4, 4.1.3.39, 4.1.3.43 | k141_97_68 | -
Toluene monooxygenase  pWW0 | H+ + NADH + O2 + Toluene → Benzyl alcohol + H2O + NAD+ | cytosol | 1.14.13, 1.14.13. | - | -

Subsystem: Aromatic Compounds Degradation, Toluene Pathway